Metabolism of xenobiotics by cytochrome P450 in Streptococcus sp. HSISS1
Subsystem of 1316410.3 (emmamglass/Bacterial_Pathogens_GENRE_Database), a genome-scale metabolic model of Streptococcus sp. HSISS1. It holds 21 reactions and 7 genes.
The model file names no subsystems; reactions are grouped by the subsystem or pathway that their identifiers have in BiGG, VMH, KEGG or MetaCyc, so a group may be only a fragment of its pathway.
The model names genes by KEGG entries, such as stj:SALIVA_1195. These are probably homologs, not this organism's own genes.

1. Trichloroethanol:NAD+ oxidoreductase (rxn32682_c), EC 1.1.1.1
   NADH + H+ + Chloral hydrate <-> H2O + NAD + Trichloroethanol  (cytosol)
   Genes: stj:SALIVA_1195 or ssah:HSISS4_01053 or lpl:lp_0082 or ste:STER_0949

2. glutathione-S-transferase (rxn16246_c), EC 2.5.1.18
   2,3-Epoxyaflatoxin B1 + GSH <-> Aflatoxin B1exo-8,9-epoxide-GSH  (cytosol)
   Genes: sar:SAR0971 or sjp:SJA_C1-19860

3. 1,1-Dichloroethylene-Epoxide:Glutathione S-(Chloroepoxyethyl)Transferase [2-(S-Glutathionyl)Acetyl-Chloride-Forming] (rxn04895_c), EC 2.5.1.18
   2,2-Dichlorooxirane + GSH <-> 2-(S-Glutathionyl)acetyl chloride + H+ + Cl-  (cytosol)
   Genes: sar:SAR0971 or sjp:SJA_C1-19860

4. Trichloroethene:Glutathione S-(1,2-Dichlorovinyl)Transferase (rxn04903_c), EC 2.5.1.18
   TCE + GSH <-> DCVG + H+ + Cl-  (cytosol)
   Genes: sar:SAR0971 or sjp:SJA_C1-19860

5. 2-(S-Glutathionyl)Acetyl-Chloride:Glutathione 2-(S-Glutathionyl)Acetyltransferase (rxn07181_c), EC 2.5.1.18
   GSH + 2-(S-Glutathionyl)acetyl chloride <-> 2-(S-Glutathionyl)acetyl glutathione + H+ + Cl-  (cytosol)
   Genes: sar:SAR0971 or sjp:SJA_C1-19860

6. Chloroacetyl-Chloride:Glutathione S-Chloroacetyltransferase (rxn04896_c), EC 2.5.1.18
   Chloroacetyl chloride + GSH <-> S-(2-Chloroacetyl)glutathione + H+ + Cl-  (cytosol)
   Genes: sar:SAR0971 or sjp:SJA_C1-19860

7. 1-Nitro-5-Hydroxy-6-Glutathionyl-5,6-Dihydronaphthalene Glutathione-Lyase (Epoxide-Forming) (rxn04832_c), EC 2.5.1.18
   1-Nitronaphthalene-5,6-oxide + GSH <-> 1-Nitro-5-hydroxy-6-glutathionyl-5,6-dihydronaphthalene  (cytosol)
   Genes: sar:SAR0971 or sjp:SJA_C1-19860

8. 1-Nitro-7-Hydroxy-8-Glutathionyl-7,8-Dihydronaphthalene Glutathione-Lyase (Epoxide-Forming) (rxn04830_c), EC 2.5.1.18
   1-Nitronaphthalene-7,8-oxide + GSH <-> 1-Nitro-7-hydroxy-8-glutathionyl-7,8-dihydronaphthalene  (cytosol)
   Genes: sar:SAR0971 or sjp:SJA_C1-19860

9. 2,3-Dihydro-2-S-Glutathionyl-3-Hydroxy Bromobenzene Glutathione-Lyase (Epoxide-Forming) (rxn04873_c), EC 2.5.1.18
   Bromobenzene-2,3-oxide + GSH <-> 2,3-Dihydro-2-S-glutathionyl-3-hydroxy bromobenzene  (cytosol)
   Genes: sar:SAR0971 or sjp:SJA_C1-19860

10. 7,8-dihydro-7-hydroxy-8-S-glutathionyl-benzo[a]pyrene hydrolase (rxn15652_c), EC 2.5.1.18
   Benzo[a]pyrene-cis-7,8-dihydrodiol + GSH <-> 7,8-Dihydro-7-hydroxy-8-S-glutathionyl-benzo[a]pyrene + H2O  (cytosol)
   Genes: sar:SAR0971 or sjp:SJA_C1-19860

11. (1S)-Hydroxy-(2S)-Glutathionyl-1,2-Dihydronaphthalene Glutathione-Lyase (Epoxide-Forming) (rxn04811_c), EC 2.5.1.18
   (1S,2R)-Naphthalene epoxide + GSH <-> (1S)-Hydroxy-(2S)-glutathionyl-1,2-dihydronaphthalene  (cytosol)
   Genes: sar:SAR0971 or sjp:SJA_C1-19860

12. S-(2,2-Dichloro-1-Hydroxy)Ethyl-Glutathione 2,2-Dichloroacetaldehyde-Lyase (Glutathione-Forming) (rxn04894_c), EC 2.5.1.18
   2,2-Dichloroacetaldehyde + GSH <-> S-(2,2-Dichloro-1-hydroxy)ethyl glutathione  (cytosol)
   Genes: sar:SAR0971 or sjp:SJA_C1-19860

13. 4,5-Dihydro-4-Hydroxy-5-S-Glutathionyl-Benzo[A]Pyrene Glutathione-Lyase (Epoxide-Forming) (rxn04886_c), EC 2.5.1.18
   Benzo[a]pyrene-4,5-oxide + GSH <-> 4,5-Dihydro-4-hydroxy-5-S-glutathionyl-benzo[a]pyrene  (cytosol)
   Genes: sar:SAR0971 or sjp:SJA_C1-19860

14. 2-Bromoacetaldehyde:Glutathione S-(Formylmethyl)Transferase (rxn31883_c), EC 2.5.1.18
   2-Bromoacetaldehyde + GSH <-> HBr + S-(Formylmethyl)glutathione + H+  (cytosol)
   Genes: sar:SAR0971 or sjp:SJA_C1-19860

15. 1,2-Dibromoethane:Glutathione Ethylenetransferase (rxn32152_c), EC 2.5.1.18
   1,2-Dibromoethane + GSH <-> Glutathione episulfonium ion + H+ + 2 HBr  (cytosol)
   Genes: sar:SAR0971 or sjp:SJA_C1-19860

16. (1R)-Glutathionyl-(2R)-Hydroxy-1,2-Dihydronaphthalene Glutathione-Lyase (Epoxide-Forming) (rxn04810_c), EC 2.5.1.18
   GSH + (1S,2R)-Naphthalene epoxide <-> (1R)-Glutathionyl-(2R)-hydroxy-1,2-dihydronaphthalene  (cytosol)
   Genes: sar:SAR0971 or sjp:SJA_C1-19860

17. 3,4-Dihydro-3-Hydroxy-4-S-Glutathionyl Bromobenzene Glutathione-Lyase (Epoxide-Forming) (rxn04872_c), EC 2.5.1.18
   Bromobenzene-3,4-oxide + GSH <-> 3,4-Dihydro-3-hydroxy-4-S-glutathionyl bromobenzene  (cytosol)
   Genes: sar:SAR0971 or sjp:SJA_C1-19860

18. 1-Nitro-5-Glutathionyl-6-Hydroxy-5,6-Dihydronaphthalene Glutathione-Lyase (Epoxide-Forming) (rxn04833_c), EC 2.5.1.18
   GSH + 1-Nitronaphthalene-5,6-oxide <-> 1-Nitro-5-glutathionyl-6-hydroxy-5,6-dihydronaphthalene  (cytosol)
   Genes: sar:SAR0971 or sjp:SJA_C1-19860

19. (1R)-Hydroxy-(2R)-Glutathionyl-1,2-Dihydronaphthalene Glutathione-Lyase (Epoxide-Forming) (rxn04809_c), EC 2.5.1.18
   (1R,2S)-Naphthalene epoxide + GSH <-> (1R)-Hydroxy-(2R)-glutathionyl-1,2-dihydronaphthalene  (cytosol)
   Genes: sar:SAR0971 or sjp:SJA_C1-19860

20. 1-Nitro-7-Glutathionyl-8-Hydroxy-7,8-Dihydronaphthalene Glutathione-Lyase (Epoxide-Forming) (rxn04831_c), EC 2.5.1.18
   GSH + 1-Nitronaphthalene-7,8-oxide <-> 1-Nitro-7-glutathionyl-8-hydroxy-7,8-dihydronaphthalene  (cytosol)
   Genes: sar:SAR0971 or sjp:SJA_C1-19860

21. 1,2-Dihydronaphthalene-1,2-diol dehydrogenase (rxn32876_c), EC 1.3.1.20
   1,2-Dihydronaphthalene-1,2-diol + NADP -> 1,2-Naphthalenediol + NADPH + H+  (cytosol)
   Genes: pkb:B4V02_20495